One subsystem of AGORA 1.03 Sutterella parvirubra YIT 11816, a genome-scale metabolic model of Sutterella parvirubra YIT 11816: 117 reactions and 9 genes.

1. enoyl-[acyl-carrier-protein] reductase (NADH) (n-C10:0), EC 2.3.1.-
   H+ + NADH + trans-Dec-2-enoyl-[acyl-carrier protein] → Decanoyl-ACP (n-C10:0ACP) + NAD+  (cytosol)
   Genes: g.27712.CDS.953

2. 3-oxoacyl-[acyl-carrier-protein] synthase (n-C12:0), EC 2.3.1.86
   Decanoyl-ACP (n-C10:0ACP) + H+ + Malonyl-[acyl-carrier protein] → 3-Oxododecanoyl-[acyl-carrier protein] + acyl carrier protein + CO2  (cytosol)
   Genes: g.27712.CDS.1968 and g.27712.CDS.1938

3. 3-oxoacyl-[acyl-carrier-protein] reductase (n-C12:0), EC 1.1.1.100, 2.3.1.-, 2.3.1.85
   3-Oxododecanoyl-[acyl-carrier protein] + H+ + NADPH ⇌ (R)-3-Hydroxydodecanoyl-[acyl-carrier protein] + NADP+  (cytosol)
   Genes: g.27712.CDS.1982

4. acyl-[acyl-carrier-protein] synthetase  (n-C18:0), EC 6.2.1.20
   acyl carrier protein + ATP + octadecanoate (n-C18:0) → AMP + Octadecanoyl-ACP (n-C18:0ACP) + Diphosphate  (cytosol)

5. acyl-[acyl-carrier-protein] synthetase  (n-C12:0), EC 6.2.1.
   acyl carrier protein + ATP + laurate → AMP + Dodecanoyl-ACP (n-C12:0ACP) + Diphosphate  (cytosol)

6. 3-oxoacyl-[acyl-carrier-protein] synthase (n-C14:0), EC 2.3.1.86
   Dodecanoyl-ACP (n-C12:0ACP) + H+ + Malonyl-[acyl-carrier protein] → 3-Oxotetradecanoyl-[acyl-carrier protein] + acyl carrier protein + CO2  (cytosol)
   Genes: g.27712.CDS.1938 and g.27712.CDS.1968

7. 3-oxoacyl-[acyl-carrier-protein] reductase (n-C14:0), EC 1.1.1.100, 2.3.1.-, 2.3.1.85
   3-Oxotetradecanoyl-[acyl-carrier protein] + H+ + NADPH ⇌ (R)-3-Hydroxytetradecanoyl-[acyl-carrier protein] + NADP+  (cytosol)
   Genes: g.27712.CDS.1982

8. Fatty-acyl-ACP synthase (n-C14:0ACP), reversed
   acyl carrier protein + CO2 + H2O + Myristoyl-ACP (n-C14:0ACP) + 2 NADP+ → Dodecanoyl-ACP (n-C12:0ACP) + 3 H+ + Malonyl-[acyl-carrier protein] + 2 NADPH  (cytosol)
   Genes: unknown gene

9. 3-oxoacyl-[acyl-carrier-protein] synthase (n-C10:0), EC 2.3.1.86
   H+ + Malonyl-[acyl-carrier protein] + Octanoyl-ACP (n-C8:0ACP) → 3-Oxodecanoyl-[acyl-carrier protein] + acyl carrier protein + CO2  (cytosol)
   Genes: g.27712.CDS.1968 and g.27712.CDS.1938

10. 3-oxoacyl-[acyl-carrier-protein] reductase (n-C10:0), EC 1.1.1.100, 2.3.1.-, 2.3.1.85
   3-Oxodecanoyl-[acyl-carrier protein] + H+ + NADPH ⇌ (R)-3-Hydroxydecanoyl-[acyl-carrier protein] + NADP+  (cytosol)
   Genes: g.27712.CDS.1982

11. 10-methyl-undecanoyl-ACPmalonyl-[acyl-carrier-protein] C-acyltransferase (decarboxylating)
   10-methyl-undecanoyl-ACP + H+ + Malonyl-[acyl-carrier protein] → 12-methyl-3-oxo-tridecanoyl-ACP + acyl carrier protein + CO2  (cytosol)
   Genes: g.27712.CDS.1968 and g.27712.CDS.1938

12. 12-methyl-3-oxo-tridecanoyl-ACPNADP+ oxidoreductase
   12-methyl-3-oxo-tridecanoyl-ACP + H+ + NADPH ⇌ 12-methyl-3-hydroxy-tridecanoyl-ACP + NADP+  (cytosol)
   Genes: g.27712.CDS.1982

13. 10-methyl-dodecanoyl-ACPmalonyl-[acyl-carrier-protein] C-acyltransferase (decarboxylating)
   10-methyl-dodecanoyl-ACP + H+ + Malonyl-[acyl-carrier protein] → 12-methyl-3-oxo-tetra-decanoyl-ACP + acyl carrier protein + CO2  (cytosol)
   Genes: g.27712.CDS.1938 and g.27712.CDS.1968

14. 12-methyl-3-oxo-tetra-decanoyl-ACPNADP+ oxidoreductase
   12-methyl-3-oxo-tetra-decanoyl-ACP + H+ + NADPH ⇌ 12-methyl-3-hydroxy-tetra-decanoyl-ACP + NADP+  (cytosol)
   Genes: g.27712.CDS.1982

15. 12-methyl-3-hydroxy-tetra-decanoyl-ACP hydro-lyase
   12-methyl-3-hydroxy-tetra-decanoyl-ACP → 12-methyl-trans-tetra-dec-2-enoyl-ACP + H2O  (cytosol)
   Genes: unknown gene

16. 12-methyl-trans-tetra-dec-2-enoyl-ACPNAD+ oxidoreductase (A-specific)
   12-methyl-trans-tetra-dec-2-enoyl-ACP + H+ + NADH → 12-methyl-tetra-decanoyl-ACP + NAD+  (cytosol)
   Genes: g.27712.CDS.953

17. 12-methyl-tetra-decanoyl-ACPmalonyl-[acyl-carrier-protein] C-acyltransferase (decarboxylating)
   12-methyl-tetra-decanoyl-ACP + H+ + Malonyl-[acyl-carrier protein] → 14-methyl-3-oxo-hexa-decanoyl-ACP + acyl carrier protein + CO2  (cytosol)
   Genes: g.27712.CDS.1938 and g.27712.CDS.1968

18. 14-methyl-3-oxo-hexa-decanoyl-ACPNADP+ oxidoreductase
   14-methyl-3-oxo-hexa-decanoyl-ACP + H+ + NADPH ⇌ 14-methyl-3-hydroxy-hexa-decanoyl-ACP + NADP+  (cytosol)
   Genes: g.27712.CDS.1982

19. 14-methyl-3-hydroxy-hexa-decanoyl-ACP hydro-lyase
   14-methyl-3-hydroxy-hexa-decanoyl-ACP → 14-methyl-trans-hexa-dec-2-enoyl-ACP + H2O  (cytosol)
   Genes: unknown gene

20. 14-methyl-trans-hexa-dec-2-enoyl-ACPNAD+ oxidoreductase (A-specific)
   14-methyl-trans-hexa-dec-2-enoyl-ACP + H+ + NADH → 14-methyl-hexa-decanoyl-ACP + NAD+  (cytosol)
   Genes: g.27712.CDS.953

21. 11-methyl-dodecanoyl-ACPmalonyl-[acyl-carrier-protein] C-acyltransferase (decarboxylating)
   11-methyl-dodecanoyl-ACP + H+ + Malonyl-[acyl-carrier protein] → 13-methyl-3-oxo-tetra-decanoyl-ACP + acyl carrier protein + CO2  (cytosol)
   Genes: g.27712.CDS.1968 and g.27712.CDS.1938

22. 13-methyl-3-oxo-tetra-decanoyl-ACPNADP+ oxidoreductase
   13-methyl-3-oxo-tetra-decanoyl-ACP + H+ + NADPH ⇌ 13-methyl-3-hydroxy-tetra-decanoyl-ACP + NADP+  (cytosol)
   Genes: g.27712.CDS.1982

23. 13-methyl-3-hydroxy-tetra-decanoyl-ACP hydro-lyase
   13-methyl-3-hydroxy-tetra-decanoyl-ACP → 13-methyl-trans-tetra-dec-2-enoyl-ACP + H2O  (cytosol)
   Genes: unknown gene

24. 13-methyl-trans-tetra-dec-2-enoyl-ACPNAD+ oxidoreductase (A-specific)
   13-methyl-trans-tetra-dec-2-enoyl-ACP + H+ + NADH → 13-methyl-tetra-decanoyl-ACP + NAD+  (cytosol)
   Genes: g.27712.CDS.953

25. 13-methyl-tetra-decanoyl-ACPmalonyl-[acyl-carrier-protein] C-acyltransferase (decarboxylating)
   13-methyl-tetra-decanoyl-ACP + H+ + Malonyl-[acyl-carrier protein] → 15-methyl-3-oxo-hexa-decanoyl-ACP + acyl carrier protein + CO2  (cytosol)
   Genes: g.27712.CDS.1968 and g.27712.CDS.1938

26. 15-methyl-3-oxo-hexa-decanoyl-ACPNADP+ oxidoreductase
   15-methyl-3-oxo-hexa-decanoyl-ACP + H+ + NADPH ⇌ 15-methyl-3-hydroxy-hexa-decanoyl-ACP + NADP+  (cytosol)
   Genes: g.27712.CDS.1982

27. 15-methyl-3-hydroxy-hexa-decanoyl-ACP hydro-lyase
   15-methyl-3-hydroxy-hexa-decanoyl-ACP → 15-methyl-trans-hexa-dec-2-enoyl-ACP + H2O  (cytosol)
   Genes: unknown gene

28. 15-methyl-trans-hexa-dec-2-enoyl-ACPNAD+ oxidoreductase (A-specific)
   15-methyl-trans-hexa-dec-2-enoyl-ACP + H+ + NADH → 15-methyl-hexa-decanoyl-ACP + NAD+  (cytosol)
   Genes: g.27712.CDS.953

29. 12-methyl-tridecanoyl-ACPmalonyl-[acyl-carrier-protein] C-acyltransferase (decarboxylating)
   12-methyl-tridecanoyl-ACP + H+ + Malonyl-[acyl-carrier protein] → 14-methyl-3-oxo-pentadecanoyl-ACP + acyl carrier protein + CO2  (cytosol)
   Genes: g.27712.CDS.1968 and g.27712.CDS.1938

30. 14-methyl-3-oxo-pentadecanoyl-ACPNADP+ oxidoreductase
   14-methyl-3-oxo-pentadecanoyl-ACP + H+ + NADPH ⇌ 14-methyl-3-hydroxy-pentadecanoyl-ACP + NADP+  (cytosol)
   Genes: g.27712.CDS.1982

31. 3-oxoacyl-[acyl-carrier-protein] synthase (n-C16:0), EC 2.3.1.86
   H+ + Malonyl-[acyl-carrier protein] + Myristoyl-ACP (n-C14:0ACP) → 3-Oxohexadecanoyl-[acyl-carrier protein] + acyl carrier protein + CO2  (cytosol)
   Genes: g.27712.CDS.1968 and g.27712.CDS.1938

32. 3-oxoacyl-[acyl-carrier-protein] reductase (n-C16:0), EC 1.1.1.100, 2.3.1.-, 2.3.1.85
   3-Oxohexadecanoyl-[acyl-carrier protein] + H+ + NADPH ⇌ R-3-hydroxypalmitoyl-[acyl-carrier protein] + NADP+  (cytosol)
   Genes: g.27712.CDS.1982

33. 3-oxoacyl-[acyl-carrier-protein] synthase (n-C18:0), EC 2.3.1.41
   H+ + Malonyl-[acyl-carrier protein] + Palmitoyl-ACP (n-C16:0ACP) → 3-Oxooctadecanoyl-[acyl-carrier protein] + acyl carrier protein + CO2  (cytosol)
   Genes: g.27712.CDS.1938 and g.27712.CDS.1968

34. 3-oxoacyl-[acyl-carrier-protein] reductase (n-C18:0), EC 1.1.1.100
   3-Oxooctadecanoyl-[acyl-carrier protein] + H+ + NADPH ⇌ (R)-3-Hydroxyoctadecanoyl-[acyl-carrier protein] + NADP+  (cytosol)
   Genes: g.27712.CDS.1982

35. 2-methylpropionyl-ACPmalonyl-[acyl-carrier-protein] C-acyltransferase (decarboxylating)
   2-methylpropionyl-ACP,isobutyryl-ACP + H+ + Malonyl-[acyl-carrier protein] → 4-methyl-3-oxo-pentanoyl-ACP + acyl carrier protein + CO2  (cytosol)
   Genes: g.27712.CDS.1968 and g.27712.CDS.1938

36. 4-methyl-3-oxo-pentanoyl-ACPNADP+ oxidoreductase
   4-methyl-3-oxo-pentanoyl-ACP + H+ + NADPH ⇌ 4-methyl-3-hydroxy-pentanoyl-ACP + NADP+  (cytosol)
   Genes: g.27712.CDS.1982

37. 3-methylbutanoyl-ACPmalonyl-[acyl-carrier-protein] C-acyltransferase (decarboxylating)
   3-methylbutanoyl-ACP,isovaleryl-ACP + H+ + Malonyl-[acyl-carrier protein] → 5-methyl-3-oxo-hexanoyl-ACP + acyl carrier protein + CO2  (cytosol)
   Genes: g.27712.CDS.1968 and g.27712.CDS.1938

38. 5-methyl-3-oxo-hexanoyl-ACPNADP+ oxidoreductase
   5-methyl-3-oxo-hexanoyl-ACP + H+ + NADPH ⇌ 5-methyl-3-hydroxy-hexanoyl-ACP + NADP+  (cytosol)
   Genes: g.27712.CDS.1982

39. 5-methyl-3-hydroxy-hexanoyl-ACP hydro-lyase
   5-methyl-3-hydroxy-hexanoyl-ACP → 5-methyl-trans-hex-2-enoyl-ACP + H2O  (cytosol)
   Genes: unknown gene

40. 5-methyl-trans-hex-2-enoyl-ACPNAD+ oxidoreductase (A-specific)
   5-methyl-trans-hex-2-enoyl-ACP + H+ + NADH → 5-methyl-hexanoyl-ACP + NAD+  (cytosol)
   Genes: g.27712.CDS.953

41. 5-methyl-hexanoyl-ACPmalonyl-[acyl-carrier-protein] C-acyltransferase (decarboxylating)
   5-methyl-hexanoyl-ACP + H+ + Malonyl-[acyl-carrier protein] → 7-methyl-3-oxo-octanoyl-ACP + acyl carrier protein + CO2  (cytosol)
   Genes: g.27712.CDS.1968 and g.27712.CDS.1938

42. 7-methyl-3-oxo-octanoyl-ACPNADP+ oxidoreductase
   7-methyl-3-oxo-octanoyl-ACP + H+ + NADPH ⇌ 7-methyl-3-hydroxy-octanoyl-ACP + NADP+  (cytosol)
   Genes: g.27712.CDS.1982

43. 7-methyl-3-hydroxy-octanoyl-ACP hydro-lyase
   7-methyl-3-hydroxy-octanoyl-ACP → 7-methyl-trans-oct-2-enoyl-ACP + H2O  (cytosol)
   Genes: unknown gene

44. 7-methyl-trans-oct-2-enoyl-ACPNAD+ oxidoreductase (A-specific)
   7-methyl-trans-oct-2-enoyl-ACP + H+ + NADH → 7-methyl-octanoyl-ACP + NAD+  (cytosol)
   Genes: g.27712.CDS.953

45. 7-methyl-octanoyl-ACPmalonyl-[acyl-carrier-protein] C-acyltransferase (decarboxylating)
   7-methyl-octanoyl-ACP + H+ + Malonyl-[acyl-carrier protein] → 9-methyl-3-oxo-decanoyl-ACP + acyl carrier protein + CO2  (cytosol)
   Genes: g.27712.CDS.1938 and g.27712.CDS.1968

46. 9-methyl-3-oxo-decanoyl-ACPNADP+ oxidoreductase
   9-methyl-3-oxo-decanoyl-ACP + H+ + NADPH ⇌ 9-methyl-3-hydroxy-decanoyl-ACP + NADP+  (cytosol)
   Genes: g.27712.CDS.1982

47. 9-methyl-3-hydroxy-decanoyl-ACP hydro-lyase
   9-methyl-3-hydroxy-decanoyl-ACP → 9-methyl-trans-dec-2-enoyl-ACP + H2O  (cytosol)
   Genes: unknown gene

48. 9-methyl-trans-dec-2-enoyl-ACPNAD+ oxidoreductase (A-specific)
   9-methyl-trans-dec-2-enoyl-ACP + H+ + NADH → 9-methyl-decanoyl-ACP + NAD+  (cytosol)
   Genes: g.27712.CDS.953

49. 9-methyl-decanoyl-ACPmalonyl-[acyl-carrier-protein] C-acyltransferase (decarboxylating)
   9-methyl-decanoyl-ACP + H+ + Malonyl-[acyl-carrier protein] → 11-methyl-3-oxo-dodecanoyl-ACP + acyl carrier protein + CO2  (cytosol)
   Genes: g.27712.CDS.1968 and g.27712.CDS.1938

50. 11-methyl-3-oxo-dodecanoyl-ACPNADP+ oxidoreductase
   11-methyl-3-oxo-dodecanoyl-ACP + H+ + NADPH ⇌ 11-methyl-3-hydroxy-dodecanoyl-ACP + NADP+  (cytosol)
   Genes: g.27712.CDS.1982

51. 11-methyl-3-hydroxy-dodecanoyl-ACP hydro-lyase
   11-methyl-3-hydroxy-dodecanoyl-ACP → 11-methyl-trans-dodec-2-enoyl-ACP + H2O  (cytosol)
   Genes: unknown gene

52. 11-methyl-trans-dodec-2-enoyl-ACPNAD+ oxidoreductase (A-specific)
   11-methyl-trans-dodec-2-enoyl-ACP + H+ + NADH → 11-methyl-dodecanoyl-ACP + NAD+  (cytosol)
   Genes: g.27712.CDS.953

53. 4-methyl-3-oxo-hexanoyl-ACPmalonyl-[acyl-carrier-protein] C-acyltransferase (decarboxylating)
   2-methylbutanoyl-ACP,2-methylbutyryl-ACP + H+ + Malonyl-[acyl-carrier protein] → 4-methyl-3-oxo-hexanoyl-ACP + acyl carrier protein + CO2  (cytosol)
   Genes: g.27712.CDS.1938 and g.27712.CDS.1968

54. 4-methyl-3-oxo-hexanoyl-ACPNADP+ oxidoreductase
   4-methyl-3-oxo-hexanoyl-ACP + H+ + NADPH ⇌ 4-methyl-3-hydroxy-hexanoyl-ACP + NADP+  (cytosol)
   Genes: g.27712.CDS.1982

55. 4-methyl-3-hydroxy-hexanoyl-ACP hydro-lyase
   4-methyl-3-hydroxy-hexanoyl-ACP → 4-methyl-trans-hex-2-enoyl-ACP + H2O  (cytosol)
   Genes: unknown gene

56. 4-methyl-trans-hex-2-enoyl-ACPNAD+ oxidoreductase (A-specific)
   4-methyl-trans-hex-2-enoyl-ACP + H+ + NADH → 4-methyl-hexanoyl-ACP + NAD+  (cytosol)
   Genes: g.27712.CDS.953

57. 4-methyl-hexanoyl-ACPmalonyl-[acyl-carrier-protein] C-acyltransferase (decarboxylating)
   4-methyl-hexanoyl-ACP + H+ + Malonyl-[acyl-carrier protein] → 6-methyl-3-oxo-octanoyl-ACP + acyl carrier protein + CO2  (cytosol)
   Genes: g.27712.CDS.1968 and g.27712.CDS.1938

58. 6-methyl-3-oxo-octanoyl-ACPNADP+ oxidoreductase
   6-methyl-3-oxo-octanoyl-ACP + H+ + NADPH ⇌ 6-methyl-3-hydroxy-octanoyl-ACP + NADP+  (cytosol)
   Genes: g.27712.CDS.1982

59. 6-methyl-3-hydroxy-octanoyl-ACP hydro-lyase
   6-methyl-3-hydroxy-octanoyl-ACP → 6-methyl-trans-oct-2-enoyl-ACP + H2O  (cytosol)
   Genes: unknown gene

60. 6-methyl-trans-oct-2-enoyl-ACPNAD+ oxidoreductase (A-specific)
   6-methyl-trans-oct-2-enoyl-ACP + H+ + NADH → 6-methyl-octanoyl-ACP + NAD+  (cytosol)
   Genes: g.27712.CDS.953

61. 6-methyl-octanoyl-ACPmalonyl-[acyl-carrier-protein] C-acyltransferase (decarboxylating)
   6-methyl-octanoyl-ACP + H+ + Malonyl-[acyl-carrier protein] → 8-methyl-3-oxo-decanoyl-ACP + acyl carrier protein + CO2  (cytosol)
   Genes: g.27712.CDS.1968 and g.27712.CDS.1938

62. 8-methyl-3-oxo-decanoyl-ACPNADP+ oxidoreductase
   8-methyl-3-oxo-decanoyl-ACP + H+ + NADPH ⇌ 8-methyl-3-hydroxy-decanoyl-ACP + NADP+  (cytosol)
   Genes: g.27712.CDS.1982

63. 8-methyl-3-hydroxy-decanoyl-ACP hydro-lyase
   8-methyl-3-hydroxy-decanoyl-ACP → 8-methyl-trans-dec-2-enoyl-ACP + H2O  (cytosol)
   Genes: unknown gene

64. 8-methyl-trans-dec-2-enoyl-ACPNAD+ oxidoreductase (A-specific)
   8-methyl-trans-dec-2-enoyl-ACP + H+ + NADH → 8-methyl-decanoyl-ACP + NAD+  (cytosol)
   Genes: g.27712.CDS.953

65. 8-methyl-decanoyl-ACPmalonyl-[acyl-carrier-protein] C-acyltransferase (decarboxylating)
   8-methyl-decanoyl-ACP + H+ + Malonyl-[acyl-carrier protein] → 10-methyl-3-oxo-dodecanoyl-ACP + acyl carrier protein + CO2  (cytosol)
   Genes: g.27712.CDS.1938 and g.27712.CDS.1968

66. 10-methyl-3-oxo-dodecanoyl-ACPNADP+ oxidoreductase
   10-methyl-3-oxo-dodecanoyl-ACP + H+ + NADPH ⇌ 10-methyl-3-hydroxy-dodecanoyl-ACP + NADP+  (cytosol)
   Genes: g.27712.CDS.1982

67. 10-methyl-3-hydroxy-dodecanoyl-ACP hydro-lyase
   10-methyl-3-hydroxy-dodecanoyl-ACP → 10-methyl-trans-dodec-2-enoyl-ACP + H2O  (cytosol)
   Genes: unknown gene

68. 10-methyl-trans-dodec-2-enoyl-ACPNAD+ oxidoreductase (A-specific)
   10-methyl-trans-dodec-2-enoyl-ACP + H+ + NADH → 10-methyl-dodecanoyl-ACP + NAD+  (cytosol)
   Genes: g.27712.CDS.953

69. 4-methyl-pentanoyl-ACPmalonyl-[acyl-carrier-protein] C-acyltransferase (decarboxylating)
   4-methyl-pentanoyl-ACP + H+ + Malonyl-[acyl-carrier protein] → 6-methyl-3-oxo-heptanoyl-ACP + acyl carrier protein + CO2  (cytosol)
   Genes: g.27712.CDS.1968 and g.27712.CDS.1938

70. 6-methyl-3-oxo-heptanoyl-ACPNADP+ oxidoreductase
   6-methyl-3-oxo-heptanoyl-ACP + H+ + NADPH ⇌ 6-methyl-3-hydroxy-heptanoyl-ACP + NADP+  (cytosol)
   Genes: g.27712.CDS.1982

71. 3-oxoacyl-[acyl-carrier-protein] synthase (n-C6:0), EC 2.3.1.86
   Butyryl-ACP (n-C4:0ACP) + H+ + Malonyl-[acyl-carrier protein] → 3-Oxohexanoyl-[acyl-carrier protein] + acyl carrier protein + CO2  (cytosol)
   Genes: g.27712.CDS.1938 and g.27712.CDS.1968

72. 3-oxoacyl-[acyl-carrier-protein] reductase (n-C6:0), EC 1.1.1.100, 2.3.1.-, 2.3.1.85
   3-Oxohexanoyl-[acyl-carrier protein] + H+ + NADPH ⇌ (R)-3-Hydroxyhexanoyl-[acyl-carrier protein] + NADP+  (cytosol)
   Genes: g.27712.CDS.1982

73. 6-methyl-heptanoyl-ACPmalonyl-[acyl-carrier-protein] C-acyltransferase (decarboxylating)
   6-methyl-heptanoyl-ACP + H+ + Malonyl-[acyl-carrier protein] → 8-methyl-3-oxo-nonanoyl-ACP + acyl carrier protein + CO2  (cytosol)
   Genes: g.27712.CDS.1968 and g.27712.CDS.1938

74. 8-methyl-3-oxo-nonanoyl-ACPNADP+ oxidoreductase
   8-methyl-3-oxo-nonanoyl-ACP + H+ + NADPH ⇌ 8-methyl-3-hydroxy-nonanoyl-ACP + NADP+  (cytosol)
   Genes: g.27712.CDS.1982

75. 3-oxoacyl-[acyl-carrier-protein] synthase (n-C8:0), EC 2.3.1.86
   H+ + Hexanoyl-ACP (n-C6:0ACP) + Malonyl-[acyl-carrier protein] → 3-Oxooctanoyl-[acyl-carrier protein] + acyl carrier protein + CO2  (cytosol)
   Genes: g.27712.CDS.1938 and g.27712.CDS.1968

76. 3-oxoacyl-[acyl-carrier-protein] reductase (n-C8:0), EC 1.1.1.100, 2.3.1.-, 2.3.1.85
   3-Oxooctanoyl-[acyl-carrier protein] + H+ + NADPH ⇌ (R)-3-Hydroxyoctanoyl-[acyl-carrier protein] + NADP+  (cytosol)
   Genes: g.27712.CDS.1982

77. 8-methyl-nonanoyl-ACPmalonyl-[acyl-carrier-protein] C-acyltransferase (decarboxylating)
   8-methyl-nonanoyl-ACP + H+ + Malonyl-[acyl-carrier protein] → 10-methyl-3-oxo-undecanoyl-ACP + acyl carrier protein + CO2  (cytosol)
   Genes: g.27712.CDS.1938 and g.27712.CDS.1968

78. 10-methyl-3-oxo-undecanoyl-ACPNADP+ oxidoreductase
   10-methyl-3-oxo-undecanoyl-ACP + H+ + NADPH ⇌ 10-methyl-3-hydroxy-undecanoyl-ACP + NADP+  (cytosol)
   Genes: g.27712.CDS.1982

79. beta-ketoacyl-ACP synthase, EC 2.3.1.-, 2.3.1.179, 2.3.1.180
   Acetyl-ACP + H+ + Malonyl-[acyl-carrier protein] → acyl carrier protein + Acetoacetyl-ACP + CO2  (cytosol)
   Genes: g.27712.CDS.1938 and g.27712.CDS.1968

80. 3-oxoacyl-[acyl-carrier-protein] reductase (n-C4:0), EC 1.1.1.100
   Acetoacetyl-ACP + H+ + NADPH ⇌ (3R)-3-Hydroxyacyl-[acyl-carrier protein] + NADP+  (cytosol)
   Genes: g.27712.CDS.1982

81. 3-hydroxy-palmetoyl-ACP synthesis
   2 H+ + Malonyl-[acyl-carrier protein] + Myristoyl-ACP (n-C14:0ACP) + NADPH → R-3-hydroxypalmitoyl-[acyl-carrier protein] + acyl carrier protein + CO2 + NADP+  (cytosol)

82. 10-methyl-trans-undec-2-enoyl-ACPNAD+ oxidoreductase (A-specific)
   10-methyl-trans-undec-2-enoyl-ACP + H+ + NADH → 10-methyl-undecanoyl-ACP + NAD+  (cytosol)
   Genes: g.27712.CDS.953

83. enoyl-[acyl-carrier-protein] reductase (NADH) (n-C12:0), EC 2.3.1.-
   H+ + NADH + trans-Dodec-2-enoyl-[acyl-carrier protein] → Dodecanoyl-ACP (n-C12:0ACP) + NAD+  (cytosol)
   Genes: g.27712.CDS.953

84. enoyl-[acyl-carrier-protein] reductase (NADH) (n-C12:1), EC 1.3.1.9
   H+ + NADH + trans-3-cis-5-dodecenoyl-[acyl-carrier protein] → cis-dodec-5-enoyl-[acyl-carrier protein] (n-C12:1) + NAD+  (cytosol)

85. 12-methyl-trans-tridec-2-enoyl-ACPNAD+ oxidoreductase (A-specific)
   12-methyl-trans-tridec-2-enoyl-ACP + H+ + NADH → 12-methyl-tridecanoyl-ACP + NAD+  (cytosol)
   Genes: g.27712.CDS.953

86. enoyl-[acyl-carrier-protein] reductase (NADH) (n-C14:0), EC 2.3.1.-
   H+ + NADH + trans-Tetradec-2-enoyl-[acyl-carrier protein] → Myristoyl-ACP (n-C14:0ACP) + NAD+  (cytosol)
   Genes: g.27712.CDS.953

87. enoyl-[acyl-carrier-protein] reductase (NADH) (n-C14:1), EC 1.3.1.9
   H+ + NADH + trans-3-cis-7-myristoleoyl-[acyl-carrier protein] → NAD+ + cis-tetradec-7-enoyl-[acyl-carrier protein] (n-C14:1)  (cytosol)

88. 14-methyl-trans-pentadec-2-enoyl-ACPNAD+ oxidoreductase (A-specific)
   14-methyl-trans-pentadec-2-enoyl-ACP + H+ + NADH → 14-methyl-pentadecanoyl-ACP + NAD+  (cytosol)
   Genes: g.27712.CDS.953

89. enoyl-[acyl-carrier-protein] reductase (NADH) (n-C16:0), EC 1.3.1.9
   H+ + NADH + trans-Hexadec-2-enoyl-[acyl-carrier protein] → NAD+ + Palmitoyl-ACP (n-C16:0ACP)  (cytosol)
   Genes: g.27712.CDS.953

90. enoyl-[acyl-carrier-protein] reductase (NADH) (n-C16:1), EC 1.3.1.9
   H+ + NADH + trans-3-cis-9-palmitoleoyl-[acyl-carrier protein] → cis-hexadec-9-enoyl-[acyl-carrier protein] (n-C16:1) + NAD+  (cytosol)

91. enoyl-[acyl-carrier-protein] reductase (NADH) (n-C18:0), EC 1.3.1.9
   H+ + NADH + trans-octadec-2-enoyl-[acyl-carrier protein] → NAD+ + Octadecanoyl-ACP (n-C18:0ACP)  (cytosol)
   Genes: g.27712.CDS.953

92. enoyl-[acyl-carrier-protein] reductase (NADH) (n-C18:1), EC 1.3.1.9
   H+ + NADH + trans-3-cis-11-vacceoyl-[acyl-carrier protein] → NAD+ + cis-octadec-11-enoyl-[acyl-carrier protein] (n-C18:1)  (cytosol)

93. enoyl-[acyl-carrier-protein] reductase (NADH) (n-C4:0), EC 2.3.1.-
   But-2-enoyl-[acyl-carrier protein] + H+ + NADH → Butyryl-ACP (n-C4:0ACP) + NAD+  (cytosol)
   Genes: g.27712.CDS.953

94. 4-methyl-trans-pent-2-enoyl-ACPNAD+ oxidoreductase (A-specific)
   4-methyl-trans-pent-2-enoyl-ACP + H+ + NADH → 4-methyl-pentanoyl-ACP + NAD+  (cytosol)
   Genes: g.27712.CDS.953

95. enoyl-[acyl-carrier-protein] reductase (NADH) (n-C6:0), EC 2.3.1.-
   H+ + NADH + trans-Hex-2-enoyl-[acyl-carrier protein] → Hexanoyl-ACP (n-C6:0ACP) + NAD+  (cytosol)
   Genes: g.27712.CDS.953

96. 6-methyl-trans-hept-2-enoyl-ACPNAD+ oxidoreductase (A-specific)
   6-methyl-trans-hept-2-enoyl-ACP + H+ + NADH → 6-methyl-heptanoyl-ACP + NAD+  (cytosol)
   Genes: g.27712.CDS.953

97. enoyl-[acyl-carrier-protein] reductase (NADH) (n-C8:0), EC 2.3.1.-
   H+ + NADH + trans-Oct-2-enoyl-[acyl-carrier protein] → NAD+ + Octanoyl-ACP (n-C8:0ACP)  (cytosol)
   Genes: g.27712.CDS.953

98. 8-methyl-trans-non-2-enoyl-ACPNAD+ oxidoreductase (A-specific)
   8-methyl-trans-non-2-enoyl-ACP + H+ + NADH → 8-methyl-nonanoyl-ACP + NAD+  (cytosol)
   Genes: g.27712.CDS.953

99. 3-hydroxyacyl-CoA dehydratase (3-hydroxybutanoyl-CoA), EC 4.2.1.150, 4.2.1.17, 4.2.1.55
   (S)-3-hydroxybutanoyl-CoA(4-) ⇌ crotonoyl-CoA(4-) + H2O  (cytosol)
   Genes: g.27712.CDS.1661

100. 3-hydroxyacyl-CoA dehydratase (3-hydroxyisobutyryl-CoA), EC 4.2.1.17
   2-Methylprop-2-enoyl-CoA + H2O → (S)-3-Hydroxyisobutyryl-CoA  (cytosol)
   Genes: g.27712.CDS.1661

101. 3-hydroxyacyl-CoA dehydratase (3-hydroxyoctanoyl-CoA), EC 4.2.1.17, 4.2.1.74
   (S)-3-Hydroxyoctanoyl-CoA ⇌ H2O + trans-Oct-2-enoyl-CoA  (cytosol)
   Genes: g.27712.CDS.1661

102. 3-hydroxyacyl-CoA dehydratase (3-hydroxydecanoyl-CoA), EC 4.2.1.17, 4.2.1.74
   (S)-3-Hydroxydecanoyl-CoA ⇌ trans-Dec-2-enoyl-CoA + H2O  (cytosol)
   Genes: g.27712.CDS.1661

103. 3-hydroxyacyl-CoA dehydratase (3-hydroxydodecanoyl-CoA), EC 4.2.1.17, 4.2.1.74
   (S)-3-Hydroxydodecanoyl-CoA ⇌ trans-Dodec-2-enoyl-CoA + H2O  (cytosol)
   Genes: g.27712.CDS.1661

104. 3-hydroxyacyl-CoA dehydratase (3-hydroxytetradecanoyl-CoA), EC 4.2.1.17, 4.2.1.74
   (S)-3-Hydroxytetradecanoyl-CoA ⇌ H2O + trans-Tetradec-2-enoyl-CoA  (cytosol)
   Genes: g.27712.CDS.1661

105. 3-hydroxyacyl-CoA dehydratase (3-hydroxyhexadecanoyl-CoA), EC 4.2.1.17, 4.2.1.74
   (S)-3-Hydroxyhexadecanoyl-CoA ⇌ H2O + trans-Hexadec-2-enoyl-CoA  (cytosol)
   Genes: g.27712.CDS.1661

106. 2-Methylprop-2-enoyl-CoA (2-Methylbut-2-enoyl-CoA)
   2-methylcrotonoyl-CoA(4-) + H2O ⇌ (2S,3S)-3-hydroxy-2-methylbutanoyl-CoA(4-)  (cytosol)
   Genes: g.27712.CDS.1661

107. fatty-acid--CoA ligase (tetradecanoate)
   ATP + CoA + tetradecanoate (n-C14:0) ⇌ AMP + Diphosphate + Tetradecanoyl-CoA (n-C14:0CoA)  (cytosol)
   Genes: g.27712.CDS.730 or g.27712.CDS.67 or g.27712.CDS.1474 or g.27712.CDS.929

108. fatty-acid--CoA ligase (hexadecanoate), EC 6.2.1.3
   ATP + CoA + Hexadecanoate (n-C16:0) ⇌ AMP + Palmitoyl-CoA (n-C16:0CoA) + Diphosphate  (cytosol)
   Genes: g.27712.CDS.730 or g.27712.CDS.67 or g.27712.CDS.1474 or g.27712.CDS.929

109. Fatty-Acid- Coenzyme A Ligase (Hexadecenoate)
   ATP + CoA + Hexadecenoate (n-C16:1) ⇌ AMP + Hexadecenoyl-CoA (n-C16:1CoA) + Diphosphate  (cytosol)
   Genes: g.27712.CDS.67 or g.27712.CDS.730 or g.27712.CDS.929 or g.27712.CDS.1474

110. fatty-acid--CoA ligase (octadecanoate), EC 6.2.1.3
   ATP + CoA + octadecanoate (n-C18:0) ⇌ AMP + Diphosphate + Stearoyl-CoA (n-C18:0CoA)  (cytosol)
   Genes: g.27712.CDS.730 or g.27712.CDS.67 or g.27712.CDS.1474 or g.27712.CDS.929

111. fatty-acid--CoA ligase (octadecenoate)
   ATP + CoA + octadecenoate (n-C18:1) ⇌ AMP + Octadecenoyl-CoA (n-C18:1CoA) + Diphosphate  (cytosol)
   Genes: g.27712.CDS.730 or g.27712.CDS.67 or g.27712.CDS.1474 or g.27712.CDS.929

112. fatty-acid--CoA ligase (ANTEISO15)
   ATP + CoA + Fatty acid (Anteiso-C15:0) ⇌ fa4coa,Anteiso-C15:0 CoA Anteisopentadecanoyl-CoA + AMP + Diphosphate  (cytosol)
   Genes: g.27712.CDS.1474 or g.27712.CDS.929 or g.27712.CDS.730 or g.27712.CDS.67

113. fatty-acid--CoA ligase (ANTEISO17)
   ATP + CoA + Fatty acid (Anteiso-C17:0) ⇌ fa12coa,Anteiso-C17:0 CoA Anteisoheptadecanoyl-CoA + AMP + Diphosphate  (cytosol)
   Genes: g.27712.CDS.1474 or g.27712.CDS.929 or g.27712.CDS.730 or g.27712.CDS.67

114. fatty-acid--CoA ligase (ISO14)
   ATP + CoA + Fatty acid (Iso-C14:0) ⇌ AMP + fa1coa,Iso-C14:0 CoA Isotetradecanoyl-CoA + Diphosphate  (cytosol)
   Genes: g.27712.CDS.67 or g.27712.CDS.730 or g.27712.CDS.929 or g.27712.CDS.1474

115. fatty-acid--CoA ligase (ISO15)
   ATP + CoA + Fatty acid (Iso-C15:0) ⇌ AMP + fa3coa,Iso-C15:0 CoA Isopentadecanoyl-CoA + Diphosphate  (cytosol)
   Genes: g.27712.CDS.1474 or g.27712.CDS.929 or g.27712.CDS.730 or g.27712.CDS.67

116. fatty-acid--CoA ligase (ISO16)
   ATP + CoA + Fatty acid (iso-C16:0) ⇌ AMP + fa6coa,Iso-C16:0 CoA Isohexadecanoyl-CoA + Diphosphate  (cytosol)
   Genes: g.27712.CDS.1474 or g.27712.CDS.929 or g.27712.CDS.730 or g.27712.CDS.67

117. fatty-acid--CoA ligase (ISO17)
   ATP + CoA + Fatty acid (Iso-C17:0) ⇌ AMP + fa11coa, Iso-C17:0 CoA Isoheptadecanoyl-CoA + Diphosphate  (cytosol)
   Genes: g.27712.CDS.730 or g.27712.CDS.67 or g.27712.CDS.1474 or g.27712.CDS.929

Subsystem: Fatty acid synthesis